One subsystem of Gut microbiome atlas model msp_0956, a genome-scale metabolic model of Fusobacterium sp. clos 1 1 (metagenomic species pangenome msp_0956): 7 reactions.
The model file names no subsystems; reactions are grouped by the subsystem or pathway that their identifiers have in BiGG, VMH, KEGG or MetaCyc, so a group may be only a fragment of its pathway.

reaction | equation | compartment | EC | gene rule | PMID
Oxalosuccinate:NADP+ oxidoreductase (decarboxylating) | H+ + Oxalosuccinate → CO2 + 2-Oxoglutarate | cytosol | 1.1.1.42 | - | -
2-oxoglutarate:ferredoxin oxidoreductase (decarboxylating) | CoA + 2-Oxoglutarate + 2 Oxidizedferredoxin → CO2 + 2 H+ + Succinyl-CoA + 2 Reducedferredoxin | cytosol | 1.2.7.3 | - | -
Pyruvate:carbon-dioxide ligase (ADP-forming) | ATP + Pyruvate + H2CO3 ⇌ ADP + Phosphate + Oxaloacetate + H+ | cytosol | 6.4.1.1 | - | -
Citrate oxaloacetate-lyase ((pro-3S)-CH2COO- -> acetyl-CoA) | H2O + Acetyl-CoA + Oxaloacetate → CoA + H+ + Citrate | cytosol | 2.3.3.1, 2.3.3.3, 4.1.3.7 | - | -
(S)-Malate hydro-lyase | L-Malate ⇌ H2O + Fumarate | cytosol | 4.2.1.2 | - | -
Succinate:ubiquinone oxidoreductase | Succinate + Q ⇌ Fumarate + QH2 | cytosol | 1.3.5.1 | - | -
Isocitrate:NADP+ oxidoreductase (decarboxylating) | NADPH + H+ + Oxalosuccinate → NADP + Isocitrate | cytosol | 1.1.1.42 | - | -

Subsystem: Citrate cycle (TCA cycle)